One subsystem of Lactobacillus crispatus strain C25 (Tjmoutinho/Lactobacillus), a genome-scale metabolic model of Lactobacillus crispatus: 3 reactions and 2 genes.
The model file names no subsystems; reactions are grouped by the subsystem or pathway that their identifiers have in BiGG, VMH, KEGG or MetaCyc, so a group may be only a fragment of its pathway.

- NAD + trans-3-Chloro-2-propene-1-ol <=> NADH + H+ + 3-Chloroallyl aldehyde in the cytosol. trans-3-Chloro-2-propene-1-ol:NAD+ oxidoreductase (EC 1.1.1.1), encoded by 47770__SBML_DOT,SBML_DOT__peg_._234.
- NAD + cis-3-Chloro-2-propene-1-ol <=> NADH + H+ + cis-3-Chloroallyl aldehyde in the cytosol. cis-3-Chloro-2-propene-1-ol:NAD+ oxidoreductase (EC 1.1.1.1), encoded by 47770__SBML_DOT,SBML_DOT__peg_._234.
- H2O + Dichloromethane <=> Formaldehyde + 2 H+ + 2 Cl- in the cytosol. dichloromethane chloride-lyase (adding H2O; chloride-hydrolysing; formaldehyde-forming) (EC 4.5.1.3), encoded by 47770__SBML_DOT,SBML_DOT__peg_._1334.

Subsystem: Chloroalkane and chloroalkene degradation